One subsystem of Path2Models BMID000000140633, a genome-scale metabolic model of Buchnera aphidicola str. Ak (Acyrthosiphon kondoi): 4 reactions and 1 gene.
The model assigns no subsystems; reactions are grouped by the KEGG pathway of their KEGG reaction, so a group may be only a fragment of its pathway. Arrows are two-way because the pipeline did not curate directions.

reaction | equation | compartment | EC | gene rule | PMID
L-Phenylalanine:2-oxoglutarate aminotransferase | 2-oxoglutarate + L-phenylalanine ⇌ keto-phenylpyruvate + L-glutamate | intracellular | 2.6.1.1, 2.6.1.24, 2.6.1.42, 2.6.1.5, 2.6.1.57, 2.6.1.58, 2.6.1.60, 2.6.1.7, 2.6.1.9 | BAKON_100 | -
L-phenylalanine:NAD+ oxidoreductase (deaminating) | H2O + NAD(+) + L-phenylalanine ⇌ H(+) + NADH(2-) + NH4(+) + keto-phenylpyruvate | intracellular | 1.4.1.20, 1.4.1.9 | BAKON_100 | -
L-Phenylalanine:oxygen oxidoreductase (deaminating) | H2O + dioxygen + L-phenylalanine ⇌ NH4(+) + keto-phenylpyruvate + hydrogen peroxide | intracellular | 1.4.3.2 | BAKON_100 | -
L-phenylalanine:pyruvate aminotransferase | pyruvate + L-phenylalanine ⇌ keto-phenylpyruvate + L-alanine zwitterion | intracellular | 2.6.1.58 | BAKON_100 | -

Subsystem: Phenylalanine metabolism